# Triacylglycerol Degradation TG(22:1(13Z)/18:3(6Z,9Z,12Z)/18:1(9Z)) (SMP0014115, PW014979)

Organism: Arabidopsis thaliana
Category: Metabolic

## Reactions
1. Water + TG(22:1(13Z)/18:3(6Z,9Z,12Z)/18:1(9Z)) => Oleic acid + Hydrogen Ion + DG(22:1(13Z)/18:3(6Z,9Z,12Z)/0:0); enzyme: triacylglycerol lipase (SDP1); EC 3.1.1.3
2. Water + DG(22:1(13Z)/18:3(6Z,9Z,12Z)/0:0) => MG(0:0/18:3(6Z,9Z,12Z)/0:0) + Hydrogen Ion + Erucic acid; enzyme: diglyceride lipase (?); EC 3.1.1.34/3.1.1.79
3. MG(0:0/18:3(6Z,9Z,12Z)/0:0) => MG(18:3(6Z,9Z,12Z)/0:0/0:0); spontaneous
4. Water + MG(18:3(6Z,9Z,12Z)/0:0/0:0) => Glycerol + Gamma-Linolenic acid + Hydrogen Ion; enzyme: acylhydrolase (DSEL); EC 3.1.1.23
5. Glycerol + Adenosine triphosphate <=> Adenosine diphosphate + Hydrogen Ion + Glycerol 3-phosphate; enzyme: glycerol kinase (NHO1); EC 2.7.1.30
6. Transport: Glycerol 3-phosphate [Cytosol] => Glycerol 3-phosphate [Mitochondrial Inner Membrane]; transporter: glycerol 3-phosphate transporter (?)
7. Glycerol 3-phosphate + an electron-transfer quinone => Glycerone phosphate + electron-transfer quinol; enzyme: glycerol-3-phosphate dehydrogenase (SDP6); EC 1.1.5.3

## Linked pathways
diacylglycerol and triacylglycerol biosynthesis via TG(22:1(13Z)/18:3(6Z,9Z,12Z)/18:1(9Z))

## Proteins
glycerol kinase (NHO1, Q9M8L4); acylhydrolase (DSEL, O49523); glycerol 3-phosphate transporter (?, Z0Z000); glycerol-3-phosphate dehydrogenase (SDP6, Q9SS48); diglyceride lipase (?, Z0Z000); triacylglycerol lipase (SDP1, Q9LZA6)

## Metabolites
Adenosine diphosphate; Adenosine triphosphate; DG(22:1(13Z)/18:3(6Z,9Z,12Z)/0:0); Erucic acid; Gamma-Linolenic acid; Glycerol; Glycerol 3-phosphate; Glycerone phosphate; Hydrogen Ion; MG(0:0/18:3(6Z,9Z,12Z)/0:0); MG(18:3(6Z,9Z,12Z)/0:0/0:0); Oleic acid; TG(22:1(13Z)/18:3(6Z,9Z,12Z)/18:1(9Z)); Water; an electron-transfer quinone; electron-transfer quinol

## Description
In higher plants, the primary seed storage reserve is triacylglycerol rather than carbohydrates. Thus, triacylglycerol degradation is an important pathway from which plants obtain energy for growth. First, triacylglycerol lipase, an enzyme localized to the oil body (storage vacuole) membrane, catalyzes the conversion of a triglyceride into a 1,2-diglyceride. Second, the predicted enzyme diglyceride lipase (coloured orange in the image) is theorized to catalyze the conversion of a 1,2-diglyceride iinto a 2-acylglycerol. Third, a 2-acylglycerol is spontaneously converted into a 1-monoglyceride. Fourth, acylhydrolase catalyzes the conversion of a 1-monoglyceride into glycerol. Fifth, glycerol kinase catalyzes the conversion of glycerol into glycerol 3-phosphate. Sixth, glycerol-3-phosphate dehydrogenase (coloured dark green in the image), localized to the mitochondrial inner membrane, catalyzes the conversion of glycerol 3-phosphate into glycerone phosphate.

## References
PMID 22303259, PMID 21477884, PMID 14756771, PMID 12586344